Peptidoglycan biosynthesis in Ligilactobacillus aviarius
Subsystem of Lactobacillus aviarius strain UMNLAv10 (Tjmoutinho/Lactobacillus), a genome-scale metabolic model of Ligilactobacillus aviarius. It holds 7 reactions and 4 genes.
The model file names no subsystems; reactions are grouped by the subsystem or pathway that their identifiers have in BiGG, VMH, KEGG or MetaCyc, so a group may be only a fragment of its pathway.

1. UDP-N-acetylmuramoyl-L-alanyl-D-glutamate:L-lysine gamma-ligase (ADP-forming), EC 6.3.2.7
   ATP + L-Lysine + UDP-N-acetylmuramoyl-L-alanyl-D-glutamate <=> ADP + Phosphate + H+ + UDP-N-acetylmuramoyl-L-alanyl-D-glutamyl-L-lysine  (cytosol)
   Genes: 1606__SBML_DOT:SBML_DOT__peg_._569

2. Undecaprenyl-diphosphate phosphohydrolase, EC 3.6.1.27
   H2O + Bactoprenyl diphosphate => Phosphate + 2 H+ + Undecaprenylphosphate  (cytosol)

3. UDPMurAc(oyl-L-Ala-D-gamma-Glu-L-Lys-D-Ala-D-Ala):undecaprenyl-phosphate phospho-N-acetylmuramoyl-pentapeptide-transferase, EC 2.7.8.13
   Undecaprenylphosphate + UDPMurAc(oyl-L-Ala-D-gamma-Glu-L-Lys-D-Ala-D-Ala) <=> UMP + MurAc(oyl-L-Ala-D-gamma-Glu-L-Lys-D-Ala-D-Ala)-diphospho- undecaprenol  (cytosol)
   Genes: 1606__SBML_DOT:SBML_DOT__peg_._1138

4. UDP-N-acetylmuramoyl-L-alanyl-gamma-D-glutamyl-meso-2,6-diaminopimeloyl-D-alanyl-D-alanine:undecaprenyl-phosphate phospho-N-acetylmuramoyl-pentapeptide-transferase, EC 2.7.8.13
   Undecaprenylphosphate + UDP-N-acetylmuramoyl-L-alanyl-D-glutamyl-6-carboxy-L-lysyl-D-alanyl- D-alanine <=> UMP + Undecaprenyl-diphospho-N-acetylmuramoyl-L-alanyl-D-glutamyl-meso-2-6-diaminopimeloyl-D-alanyl-D-alanine  (cytosol)
   Genes: 1606__SBML_DOT:SBML_DOT__peg_._1138

5. UDP-N-acetyl-D-glucosamine:undecaprenyl-diphospho-N-acetylmuramoyl-L-alanyl-gamma-D-glutamyl-meso-2,6-diaminopimeloyl-D-alanyl-D-alanine 4-beta-N-acetylglucosaminlytransferase, EC 2.4.1.227
   UDP-N-acetylglucosamine + Undecaprenyl-diphospho-N-acetylmuramoyl-L-alanyl-D-glutamyl-meso-2-6-diaminopimeloyl-D-alanyl-D-alanine <=> UDP + Undecaprenyl-diphospho-N-acetylmuramoyl--N-acetylglucosamine-L-ala-D-glu-meso-2-6-diaminopimeloyl-D-ala-D-ala  (cytosol)
   Genes: 1606__SBML_DOT:SBML_DOT__peg_._1136

6. UDP-N-acetyl-D-glucosamine:N-acetyl-alpha-D-muramyl(oyl-L-Ala-gamma-D-Glu-L-Lys-D-Ala-D-Ala)-diphosphoundecaprenol 4-beta-N-acetylglucosaminlytransferase, EC 2.4.1.227
   UDP-N-acetylglucosamine + MurAc(oyl-L-Ala-D-gamma-Glu-L-Lys-D-Ala-D-Ala)-diphospho- undecaprenol <=> UDP + Undecaprenyl-diphospho-N-acetylmuramoyl-(N-acetylglucosamine)-L-alanyl-gamma-D-glutamyl-L-lysyl-D-alanyl-D-alanine  (cytosol)
   Genes: 1606__SBML_DOT:SBML_DOT__peg_._1136

7. Undecaprenyl-diphospho-N-acetylmuramoyl-(N-acetylglucosamine)-L-alanyl-gamma-D-glutamyl-L-lysyl-D-alanyl-D-alanine:ammonia ligase (ADP-forming), EC 6.3.5.-
   ATP + NH3 + Undecaprenyl-diphospho-N-acetylmuramoyl-(N-acetylglucosamine)-L-alanyl-gamma-D-glutamyl-L-lysyl-D-alanyl-D-alanine => ADP + Phosphate + H+ + Undecaprenyl-diphospho-N-acetylmuramoyl-(N-acetylglucosamine)-L-alanyl-D-isoglutaminyl-L-lysyl-D-alanyl-D-alanine  (cytosol)
   Genes: 1606__SBML_DOT:SBML_DOT__peg_._1375